A KEGG organism pathway
Organism: Paracoccus seriniphilus (Prokaryotes > Bacteria > Alphaproteobacteria > Paracoccus)
Genes are placed on KEGG's reference pathway by orthology. The organism may not use every step.

Reaction sequence 1:
1) Acetyl-[acyl-carrier protein] + Malonyl-[acyl-carrier protein] => Acetoacetyl-[acp]. Acetyl-[acyl-carrier protein] + Malonyl-[acyl-carrier protein] <=> Acetoacetyl-[acp] + CO2 + Acyl-carrier protein (R04355, EC 2.3.1.179, 2.3.1.41). Catalysed by 3-oxoacyl-[acyl-carrier-protein] synthase I: fabB (JHW44_05240); 3-oxoacyl-[acyl-carrier-protein] synthase II: fabF (JHW44_04810).
2) Acetoacetyl-[acp] => (3R)-3-Hydroxybutanoyl-[acyl-carrier protein]. (3R)-3-Hydroxybutanoyl-[acyl-carrier protein] + NADP+ <=> Acetoacetyl-[acp] + NADPH + H+ (R04533, EC 1.1.1.100). Catalysed by 3-oxoacyl-[acyl-carrier protein] reductase: fabG (JHW44_11960), JHW44_13445, JHW44_18700.
3) (3R)-3-Hydroxybutanoyl-[acyl-carrier protein] => But-2-enoyl-[acyl-carrier protein]. (3R)-3-Hydroxybutanoyl-[acyl-carrier protein] <=> But-2-enoyl-[acyl-carrier protein] + H2O (R04428, EC 4.2.1.59). Catalysed by 3-hydroxyacyl-[acyl-carrier protein] dehydratase / trans-2-decenoyl-[acyl-carrier protein] isomerase: fabA (JHW44_05245); 3-hydroxyacyl-[acyl-carrier-protein] dehydratase: fabZ (JHW44_07535).
4) But-2-enoyl-[acyl-carrier protein] => Butyryl-[acp]. Butyryl-[acp] + NAD+ <=> But-2-enoyl-[acyl-carrier protein] + NADH + H+ (R04429, EC 1.3.1.9). Catalysed by enoyl-[acyl-carrier protein] reductase I: JHW44_05235, fabI (JHW44_05655), fabI (JHW44_19795). Alternatively: Butyryl-[acp] + NADP+ <=> But-2-enoyl-[acyl-carrier protein] + NADPH + H+ (R04430, EC 1.3.1.10). Catalysed by enoyl-[acyl-carrier protein] reductase I: JHW44_05235, fabI.
5) Butyryl-[acp] + Malonyl-[acyl-carrier protein] => 3-Oxohexanoyl-[acp]. Butyryl-[acp] + Malonyl-[acyl-carrier protein] <=> 3-Oxohexanoyl-[acp] + CO2 + Acyl-carrier protein (R04952, EC 2.3.1.179, 2.3.1.41). Catalysed by 3-oxoacyl-[acyl-carrier-protein] synthase I: fabB; 3-oxoacyl-[acyl-carrier-protein] synthase II: fabF.
6) 3-Oxohexanoyl-[acp] => (3R)-3-Hydroxyhexanoyl-[acyl-carrier protein]. (3R)-3-Hydroxyhexanoyl-[acyl-carrier protein] + NADP+ <=> 3-Oxohexanoyl-[acp] + NADPH + H+ (R04953, EC 1.1.1.100). Catalysed by 3-oxoacyl-[acyl-carrier protein] reductase: fabG, JHW44_13445, JHW44_18700.
7) (3R)-3-Hydroxyhexanoyl-[acyl-carrier protein] => trans-Hex-2-enoyl-[acp]. (3R)-3-Hydroxyhexanoyl-[acyl-carrier protein] <=> trans-Hex-2-enoyl-[acp] + H2O (R04954, EC 4.2.1.59). Catalysed by 3-hydroxyacyl-[acyl-carrier protein] dehydratase / trans-2-decenoyl-[acyl-carrier protein] isomerase: fabA; 3-hydroxyacyl-[acyl-carrier-protein] dehydratase: fabZ.
8) trans-Hex-2-enoyl-[acp] => Hexanoyl-[acp]. Hexanoyl-[acp] + NAD+ <=> trans-Hex-2-enoyl-[acp] + NADH + H+ (R04955, EC 1.3.1.9). Catalysed by enoyl-[acyl-carrier protein] reductase I: JHW44_05235, fabI. Alternatively: Hexanoyl-[acp] + NADP+ <=> trans-Hex-2-enoyl-[acp] + NADPH + H+ (R04956, EC 1.3.1.10). Catalysed by enoyl-[acyl-carrier protein] reductase I: JHW44_05235, fabI.
9) Hexanoyl-[acp] + Malonyl-[acyl-carrier protein] => 3-Oxooctanoyl-[acp]. Hexanoyl-[acp] + Malonyl-[acyl-carrier protein] <=> 3-Oxooctanoyl-[acp] + CO2 + Acyl-carrier protein (R04957, EC 2.3.1.179, 2.3.1.41). Catalysed by 3-oxoacyl-[acyl-carrier-protein] synthase I: fabB; 3-oxoacyl-[acyl-carrier-protein] synthase II: fabF.
10) 3-Oxooctanoyl-[acp] => (3R)-3-Hydroxyoctanoyl-[acyl-carrier protein]. (3R)-3-Hydroxyoctanoyl-[acyl-carrier protein] + NADP+ <=> 3-Oxooctanoyl-[acp] + NADPH + H+ (R04536, EC 1.1.1.100). Catalysed by 3-oxoacyl-[acyl-carrier protein] reductase: fabG, JHW44_13445, JHW44_18700.
11) (3R)-3-Hydroxyoctanoyl-[acyl-carrier protein] => trans-Oct-2-enoyl-[acp]. (3R)-3-Hydroxyoctanoyl-[acyl-carrier protein] <=> trans-Oct-2-enoyl-[acp] + H2O (R04537, EC 4.2.1.59). Catalysed by 3-hydroxyacyl-[acyl-carrier protein] dehydratase / trans-2-decenoyl-[acyl-carrier protein] isomerase: fabA; 3-hydroxyacyl-[acyl-carrier-protein] dehydratase: fabZ.
12) trans-Oct-2-enoyl-[acp] => Octanoyl-[acp]. Octanoyl-[acp] + NAD+ <=> trans-Oct-2-enoyl-[acp] + NADH + H+ (R04958, EC 1.3.1.9). Catalysed by enoyl-[acyl-carrier protein] reductase I: JHW44_05235, fabI. Alternatively: Octanoyl-[acp] + NADP+ <=> trans-Oct-2-enoyl-[acp] + NADPH + H+ (R04959, EC 1.3.1.10). Catalysed by enoyl-[acyl-carrier protein] reductase I: JHW44_05235, fabI.
13) Octanoyl-[acp] + Malonyl-[acyl-carrier protein] => 3-Oxodecanoyl-[acp]. Octanoyl-[acp] + Malonyl-[acyl-carrier protein] <=> 3-Oxodecanoyl-[acp] + CO2 + Acyl-carrier protein (R04960, EC 2.3.1.179, 2.3.1.41). Catalysed by 3-oxoacyl-[acyl-carrier-protein] synthase I: fabB; 3-oxoacyl-[acyl-carrier-protein] synthase II: fabF.
14) 3-Oxodecanoyl-[acp] => (3R)-3-Hydroxydecanoyl-[acyl-carrier protein]. (3R)-3-Hydroxydecanoyl-[acyl-carrier protein] + NADP+ <=> 3-Oxodecanoyl-[acp] + NADPH (R04534, EC 1.1.1.100). Catalysed by 3-oxoacyl-[acyl-carrier protein] reductase: fabG, JHW44_13445, JHW44_18700.
15) (3R)-3-Hydroxydecanoyl-[acyl-carrier protein] => trans-Dec-2-enoyl-[acp]. (3R)-3-Hydroxydecanoyl-[acyl-carrier protein] <=> trans-Dec-2-enoyl-[acp] + H2O (R04535, EC 4.2.1.59). Catalysed by 3-hydroxyacyl-[acyl-carrier protein] dehydratase / trans-2-decenoyl-[acyl-carrier protein] isomerase: fabA; 3-hydroxyacyl-[acyl-carrier-protein] dehydratase: fabZ.
16) trans-Dec-2-enoyl-[acp] => Decanoyl-[acp]. Decanoyl-[acp] + NAD+ <=> trans-Dec-2-enoyl-[acp] + NADH + H+ (R04961, EC 1.3.1.9). Catalysed by enoyl-[acyl-carrier protein] reductase I: JHW44_05235, fabI. Alternatively: Decanoyl-[acp] + NADP+ <=> trans-Dec-2-enoyl-[acp] + NADPH + H+ (R04962, EC 1.3.1.10). Catalysed by enoyl-[acyl-carrier protein] reductase I: JHW44_05235, fabI.
17) Decanoyl-[acp] + Malonyl-[acyl-carrier protein] => 3-Oxododecanoyl-[acp]. Decanoyl-[acp] + Malonyl-[acyl-carrier protein] <=> 3-Oxododecanoyl-[acp] + CO2 + Acyl-carrier protein (R04963, EC 2.3.1.179, 2.3.1.41). Catalysed by 3-oxoacyl-[acyl-carrier-protein] synthase I: fabB; 3-oxoacyl-[acyl-carrier-protein] synthase II: fabF.
18) 3-Oxododecanoyl-[acp] => (3R)-3-Hydroxydodecanoyl-[acyl-carrier protein]. (3R)-3-Hydroxydodecanoyl-[acyl-carrier protein] + NADP+ <=> 3-Oxododecanoyl-[acp] + NADPH + H+ (R04964, EC 1.1.1.100). Catalysed by 3-oxoacyl-[acyl-carrier protein] reductase: fabG, JHW44_13445, JHW44_18700.
19) (3R)-3-Hydroxydodecanoyl-[acyl-carrier protein] => trans-Dodec-2-enoyl-[acp]. (3R)-3-Hydroxydodecanoyl-[acyl-carrier protein] <=> trans-Dodec-2-enoyl-[acp] + H2O (R04965, EC 4.2.1.59). Catalysed by 3-hydroxyacyl-[acyl-carrier protein] dehydratase / trans-2-decenoyl-[acyl-carrier protein] isomerase: fabA; 3-hydroxyacyl-[acyl-carrier-protein] dehydratase: fabZ.
20) trans-Dodec-2-enoyl-[acp] => Dodecanoyl-[acyl-carrier protein]. Dodecanoyl-[acyl-carrier protein] + NAD+ <=> trans-Dodec-2-enoyl-[acp] + NADH + H+ (R04724, EC 1.3.1.9). Catalysed by enoyl-[acyl-carrier protein] reductase I: JHW44_05235, fabI. Alternatively: Dodecanoyl-[acyl-carrier protein] + NADP+ <=> trans-Dodec-2-enoyl-[acp] + NADPH + H+ (R04725, EC 1.3.1.10). Catalysed by enoyl-[acyl-carrier protein] reductase I: JHW44_05235, fabI.
21) Dodecanoyl-[acyl-carrier protein] + Malonyl-[acyl-carrier protein] => 3-Oxotetradecanoyl-[acp]. Dodecanoyl-[acyl-carrier protein] + Malonyl-[acyl-carrier protein] <=> 3-Oxotetradecanoyl-[acp] + CO2 + Acyl-carrier protein (R04726, EC 2.3.1.179, 2.3.1.41). Catalysed by 3-oxoacyl-[acyl-carrier-protein] synthase I: fabB; 3-oxoacyl-[acyl-carrier-protein] synthase II: fabF.
22) 3-Oxotetradecanoyl-[acp] => (3R)-3-Hydroxytetradecanoyl-[acyl-carrier protein]. (3R)-3-Hydroxytetradecanoyl-[acyl-carrier protein] + NADP+ <=> 3-Oxotetradecanoyl-[acp] + NADPH + H+ (R04566, EC 1.1.1.100). Catalysed by 3-oxoacyl-[acyl-carrier protein] reductase: fabG, JHW44_13445, JHW44_18700.
23) (3R)-3-Hydroxytetradecanoyl-[acyl-carrier protein] => trans-Tetradec-2-enoyl-[acp]. (3R)-3-Hydroxytetradecanoyl-[acyl-carrier protein] <=> trans-Tetradec-2-enoyl-[acp] + H2O (R04568, EC 4.2.1.59). Catalysed by 3-hydroxyacyl-[acyl-carrier protein] dehydratase / trans-2-decenoyl-[acyl-carrier protein] isomerase: fabA; 3-hydroxyacyl-[acyl-carrier-protein] dehydratase: fabZ.
24) trans-Tetradec-2-enoyl-[acp] => Tetradecanoyl-[acp]. Tetradecanoyl-[acp] + NAD+ <=> trans-Tetradec-2-enoyl-[acp] + NADH + H+ (R04966, EC 1.3.1.9). Catalysed by enoyl-[acyl-carrier protein] reductase I: JHW44_05235, fabI. Alternatively: Tetradecanoyl-[acp] + NADP+ <=> trans-Tetradec-2-enoyl-[acp] + NADPH + H+ (R04967, EC 1.3.1.10). Catalysed by enoyl-[acyl-carrier protein] reductase I: JHW44_05235, fabI.
25) Tetradecanoyl-[acp] + Malonyl-[acyl-carrier protein] => 3-Oxohexadecanoyl-[acp]. Tetradecanoyl-[acp] + Malonyl-[acyl-carrier protein] <=> 3-Oxohexadecanoyl-[acp] + CO2 + Acyl-carrier protein (R04968, EC 2.3.1.179, 2.3.1.41). Catalysed by 3-oxoacyl-[acyl-carrier-protein] synthase I: fabB; 3-oxoacyl-[acyl-carrier-protein] synthase II: fabF.
26) 3-Oxohexadecanoyl-[acp] => (3R)-3-Hydroxypalmitoyl-[acyl-carrier protein]. (3R)-3-Hydroxypalmitoyl-[acyl-carrier protein] + NADP+ <=> 3-Oxohexadecanoyl-[acp] + NADPH + H+ (R04543, EC 1.1.1.100). Catalysed by 3-oxoacyl-[acyl-carrier protein] reductase: fabG, JHW44_13445, JHW44_18700.
27) (3R)-3-Hydroxypalmitoyl-[acyl-carrier protein] => trans-Hexadec-2-enoyl-[acp]. (3R)-3-Hydroxypalmitoyl-[acyl-carrier protein] <=> trans-Hexadec-2-enoyl-[acp] + H2O (R04544, EC 4.2.1.59). Catalysed by 3-hydroxyacyl-[acyl-carrier protein] dehydratase / trans-2-decenoyl-[acyl-carrier protein] isomerase: fabA; 3-hydroxyacyl-[acyl-carrier-protein] dehydratase: fabZ.
28) trans-Hexadec-2-enoyl-[acp] => Hexadecanoyl-[acp]. Hexadecanoyl-[acp] + NAD+ <=> trans-Hexadec-2-enoyl-[acp] + NADH + H+ (R04969, EC 1.3.1.9). Catalysed by enoyl-[acyl-carrier protein] reductase I: JHW44_05235, fabI. Alternatively: Hexadecanoyl-[acp] + NADP+ <=> trans-Hexadec-2-enoyl-[acp] + NADPH + H+ (R04970, EC 1.3.1.10). Catalysed by enoyl-[acyl-carrier protein] reductase I: JHW44_05235, fabI.

Reaction sequence 2:
1) Palmitoyl-CoA => trans-Hexadec-2-enoyl-CoA. Palmitoyl-CoA + FAD <=> trans-Hexadec-2-enoyl-CoA + FADH2 (R01279, EC 1.3.8.7). Catalysed by acyl-CoA dehydrogenase: JHW44_07245, JHW44_12635, JHW44_13865.
2) trans-Hexadec-2-enoyl-CoA <=> (S)-3-Hydroxyhexadecanoyl-CoA. (S)-3-Hydroxyhexadecanoyl-CoA <=> trans-Hexadec-2-enoyl-CoA + H2O (R04738, EC 4.2.1.17). Catalysed by 3-hydroxyacyl-CoA dehydrogenase / enoyl-CoA hydratase / 3-hydroxybutyryl-CoA epimerase: JHW44_11245.
3) (S)-3-Hydroxyhexadecanoyl-CoA <=> 3-Oxopalmitoyl-CoA. (S)-3-Hydroxyhexadecanoyl-CoA + NAD+ <=> 3-Oxopalmitoyl-CoA + NADH + H+ (R04737, EC 1.1.1.35). Catalysed by 3-hydroxyacyl-CoA dehydrogenase / enoyl-CoA hydratase / 3-hydroxybutyryl-CoA epimerase: JHW44_11245; 3-hydroxyacyl-CoA dehydrogenase: JHW44_01960, JHW44_07275.
4) 3-Oxopalmitoyl-CoA <=> Tetradecanoyl-CoA + Acetyl-CoA. Tetradecanoyl-CoA + Acetyl-CoA <=> CoA + 3-Oxopalmitoyl-CoA (R03991, EC 2.3.1.16). Catalysed by acetyl-CoA acyltransferase: JHW44_01965.
5) Tetradecanoyl-CoA => trans-Tetradec-2-enoyl-CoA. Tetradecanoyl-CoA + FAD <=> trans-Tetradec-2-enoyl-CoA + FADH2 (R03990, EC 1.3.8.7). Catalysed by acyl-CoA dehydrogenase: JHW44_07245, JHW44_12635, JHW44_13865.
6) trans-Tetradec-2-enoyl-CoA <=> (S)-3-Hydroxytetradecanoyl-CoA. (S)-3-Hydroxytetradecanoyl-CoA <=> trans-Tetradec-2-enoyl-CoA + H2O (R04740, EC 4.2.1.17). Catalysed by 3-hydroxyacyl-CoA dehydrogenase / enoyl-CoA hydratase / 3-hydroxybutyryl-CoA epimerase: JHW44_11245.
7) (S)-3-Hydroxytetradecanoyl-CoA <=> 3-Oxotetradecanoyl-CoA. (S)-3-Hydroxytetradecanoyl-CoA + NAD+ <=> 3-Oxotetradecanoyl-CoA + NADH (R04739, EC 1.1.1.35). Catalysed by 3-hydroxyacyl-CoA dehydrogenase / enoyl-CoA hydratase / 3-hydroxybutyryl-CoA epimerase: JHW44_11245; 3-hydroxyacyl-CoA dehydrogenase: JHW44_01960, JHW44_07275.
8) 3-Oxotetradecanoyl-CoA <=> Lauroyl-CoA + Acetyl-CoA. Lauroyl-CoA + Acetyl-CoA <=> CoA + 3-Oxotetradecanoyl-CoA (R03858, EC 2.3.1.16). Catalysed by acetyl-CoA acyltransferase: JHW44_01965.
9) Lauroyl-CoA => 2-trans-Dodecenoyl-CoA. Lauroyl-CoA + FAD <=> 2-trans-Dodecenoyl-CoA + FADH2 (R03857, EC 1.3.8.7). Catalysed by acyl-CoA dehydrogenase: JHW44_07245, JHW44_12635, JHW44_13865.
10) 2-trans-Dodecenoyl-CoA <=> (S)-3-Hydroxydodecanoyl-CoA. (S)-3-Hydroxydodecanoyl-CoA <=> 2-trans-Dodecenoyl-CoA + H2O (R04170, EC 4.2.1.17). Catalysed by 3-hydroxyacyl-CoA dehydrogenase / enoyl-CoA hydratase / 3-hydroxybutyryl-CoA epimerase: JHW44_11245.
11) (S)-3-Hydroxydodecanoyl-CoA <=> 3-Oxododecanoyl-CoA. (S)-3-Hydroxydodecanoyl-CoA + NAD+ <=> 3-Oxododecanoyl-CoA + NADH + H+ (R04741, EC 1.1.1.35). Catalysed by 3-hydroxyacyl-CoA dehydrogenase / enoyl-CoA hydratase / 3-hydroxybutyryl-CoA epimerase: JHW44_11245; 3-hydroxyacyl-CoA dehydrogenase: JHW44_01960, JHW44_07275.
12) 3-Oxododecanoyl-CoA <=> Decanoyl-CoA + Acetyl-CoA. Decanoyl-CoA + Acetyl-CoA <=> CoA + 3-Oxododecanoyl-CoA (R04742, EC 2.3.1.16). Catalysed by acetyl-CoA acyltransferase: JHW44_01965.
13) Decanoyl-CoA => trans-Dec-2-enoyl-CoA. Decanoyl-CoA + FAD <=> trans-Dec-2-enoyl-CoA + FADH2 (R04754, EC 1.3.8.7). Catalysed by acyl-CoA dehydrogenase: JHW44_07245, JHW44_12635, JHW44_13865.
14) trans-Dec-2-enoyl-CoA <=> (S)-Hydroxydecanoyl-CoA. (S)-Hydroxydecanoyl-CoA <=> trans-Dec-2-enoyl-CoA + H2O (R04744, EC 4.2.1.17). Catalysed by 3-hydroxyacyl-CoA dehydrogenase / enoyl-CoA hydratase / 3-hydroxybutyryl-CoA epimerase: JHW44_11245.
15) (S)-Hydroxydecanoyl-CoA <=> 3-Oxodecanoyl-CoA. (S)-Hydroxydecanoyl-CoA + NAD+ <=> 3-Oxodecanoyl-CoA + NADH + H+ (R04743, EC 1.1.1.35). Catalysed by 3-hydroxyacyl-CoA dehydrogenase: JHW44_01960, JHW44_07275.
16) 3-Oxodecanoyl-CoA <=> Octanoyl-CoA + Acetyl-CoA. Octanoyl-CoA + Acetyl-CoA <=> CoA + 3-Oxodecanoyl-CoA (R03778, EC 2.3.1.16). Catalysed by acetyl-CoA acyltransferase: JHW44_01965.
17) Octanoyl-CoA => trans-Oct-2-enoyl-CoA. Octanoyl-CoA + FAD <=> trans-Oct-2-enoyl-CoA + FADH2 (R03777, EC 1.3.8.7). Catalysed by acyl-CoA dehydrogenase: JHW44_07245, JHW44_12635, JHW44_13865.
18) trans-Oct-2-enoyl-CoA <=> (S)-3-Hydroxyoctanoyl-CoA. (S)-3-Hydroxyoctanoyl-CoA <=> trans-Oct-2-enoyl-CoA + H2O (R04746, EC 4.2.1.17). Catalysed by 3-hydroxyacyl-CoA dehydrogenase / enoyl-CoA hydratase / 3-hydroxybutyryl-CoA epimerase: JHW44_11245.
19) (S)-3-Hydroxyoctanoyl-CoA <=> 3-Oxooctanoyl-CoA. (S)-3-Hydroxyoctanoyl-CoA + NAD+ <=> 3-Oxooctanoyl-CoA + NADH + H+ (R04745, EC 1.1.1.35). Catalysed by 3-hydroxyacyl-CoA dehydrogenase / enoyl-CoA hydratase / 3-hydroxybutyryl-CoA epimerase: JHW44_11245; 3-hydroxyacyl-CoA dehydrogenase: JHW44_01960, JHW44_07275.
20) 3-Oxooctanoyl-CoA <=> Hexanoyl-CoA + Acetyl-CoA. Hexanoyl-CoA + Acetyl-CoA <=> CoA + 3-Oxooctanoyl-CoA (R04747, EC 2.3.1.16). Catalysed by acetyl-CoA acyltransferase: JHW44_01965.
21) Hexanoyl-CoA => trans-Hex-2-enoyl-CoA. Hexanoyl-CoA + FAD <=> trans-Hex-2-enoyl-CoA + FADH2 (R04751, EC 1.3.8.1, 1.3.8.7). Catalysed by butyryl-CoA dehydrogenase: JHW44_17700; acyl-CoA dehydrogenase: JHW44_07245, JHW44_12635, JHW44_13865.
22) trans-Hex-2-enoyl-CoA <=> (S)-Hydroxyhexanoyl-CoA. (S)-Hydroxyhexanoyl-CoA <=> trans-Hex-2-enoyl-CoA + H2O (R04749, EC 4.2.1.17). Catalysed by 3-hydroxyacyl-CoA dehydrogenase / enoyl-CoA hydratase / 3-hydroxybutyryl-CoA epimerase: JHW44_11245.
23) (S)-Hydroxyhexanoyl-CoA <=> 3-Oxohexanoyl-CoA. (S)-Hydroxyhexanoyl-CoA + NAD+ <=> 3-Oxohexanoyl-CoA + NADH + H+ (R04748, EC 1.1.1.35). Catalysed by 3-hydroxyacyl-CoA dehydrogenase / enoyl-CoA hydratase / 3-hydroxybutyryl-CoA epimerase: JHW44_11245; 3-hydroxyacyl-CoA dehydrogenase: JHW44_01960, JHW44_07275.
24) 3-Oxohexanoyl-CoA <=> Butanoyl-CoA + Acetyl-CoA. Acetyl-CoA + Butanoyl-CoA <=> CoA + 3-Oxohexanoyl-CoA (R01177, EC 2.3.1.16, 2.3.1.9). Catalysed by acetyl-CoA C-acetyltransferase: JHW44_00115, JHW44_01965, JHW44_02450, JHW44_05045, JHW44_11240, JHW44_14180, JHW44_17695.
25) Butanoyl-CoA <=> Crotonoyl-CoA. Butanoyl-CoA + FAD <=> FADH2 + Crotonoyl-CoA (R01175, EC 1.3.8.1, 1.3.8.7). Catalysed by butyryl-CoA dehydrogenase: JHW44_17700; acyl-CoA dehydrogenase: JHW44_07245, JHW44_12635, JHW44_13865.
26) Crotonoyl-CoA <=> (S)-3-Hydroxybutanoyl-CoA. (S)-3-Hydroxybutanoyl-CoA <=> Crotonoyl-CoA + H2O (R03026, EC 4.2.1.17). Catalysed by 3-hydroxyacyl-CoA dehydrogenase / enoyl-CoA hydratase / 3-hydroxybutyryl-CoA epimerase: JHW44_11245.
27) (S)-3-Hydroxybutanoyl-CoA <=> Acetoacetyl-CoA. (S)-3-Hydroxybutanoyl-CoA + NAD+ <=> Acetoacetyl-CoA + NADH + H+ (R01975, EC 1.1.1.35). Catalysed by 3-hydroxyacyl-CoA dehydrogenase / enoyl-CoA hydratase / 3-hydroxybutyryl-CoA epimerase: JHW44_11245; 3-hydroxyacyl-CoA dehydrogenase: JHW44_01960, JHW44_07275.
28) Acetoacetyl-CoA <=> Acetyl-CoA. 2 Acetyl-CoA <=> CoA + Acetoacetyl-CoA (R00238, EC 2.3.1.16, 2.3.1.9). Catalysed by acetyl-CoA C-acetyltransferase: JHW44_00115, JHW44_01965, JHW44_02450, JHW44_05045, JHW44_11240, JHW44_14180, JHW44_17695.

Reaction sequence 3 (genes listed for only part of it):
1) Acetyl-CoA => Malonyl-CoA. ATP + Acetyl-CoA + HCO3- <=> ADP + Orthophosphate + Malonyl-CoA (R00742, EC 6.4.1.2). Catalysed by acetyl-CoA carboxylase, biotin carboxylase subunit: accC (JHW44_04630); acetyl-CoA carboxylase carboxyl transferase subunit alpha: JHW44_02510; acetyl-CoA carboxylase carboxyl transferase subunit beta: JHW44_12495; acetyl-CoA carboxylase biotin carboxyl carrier protein: accB (JHW44_04635).
2) Malonyl-CoA => Malonyl-[acyl-carrier protein]. Malonyl-CoA + Acyl-carrier protein <=> CoA + Malonyl-[acyl-carrier protein] (R01626, EC 2.3.1.39). Catalysed by [acyl-carrier-protein] S-malonyltransferase: fabD (JHW44_11965).
3) From the substrate of step 1: Acetyl-CoA => Acetyl-[acyl-carrier protein]. Reaction R01624. No gene is listed for this step.
4) Acetyl-[acyl-carrier protein] + Malonyl-[acyl-carrier protein] => Acetoacetyl-[acp]. Reaction R04355 (fabB, fabF), as in step 1 of reaction sequence 1.
Alternative to steps 3-4: Acetyl-CoA + Malonyl-[acyl-carrier protein] => Acetoacetyl-[acp]. Acetyl-CoA + Malonyl-[acyl-carrier protein] <=> Acetoacetyl-[acp] + CoA + CO2 (R10707, EC 2.3.1.180). Catalysed by 3-oxoacyl-[acyl-carrier-protein] synthase III: JHW44_11730.

Further reactions:
Hexadecanoic acid => Palmitoyl-CoA. ATP + Hexadecanoic acid + CoA <=> AMP + Palmitoyl-CoA + Diphosphate (R01280, EC 6.2.1.3). Catalysed by long-chain-fatty-acid---CoA ligase: JHW44_01800.
Hexadecanoyl-[acp] => 3-Oxostearoyl-[acp]. Hexadecanoyl-[acp] + Malonyl-[acyl-carrier protein] <=> 3-Oxostearoyl-[acp] + Acyl-carrier protein + CO2 (R07762, EC 2.3.1.179, 2.3.1.41). Catalysed by 3-oxoacyl-[acyl-carrier-protein] synthase I: fabB; 3-oxoacyl-[acyl-carrier-protein] synthase II: fabF.
3-Oxostearoyl-[acp] => (3R)-3-Hydroxyoctadecanoyl-[acyl-carrier protein]. 3-Oxostearoyl-[acp] + NADPH + H+ <=> (3R)-3-Hydroxyoctadecanoyl-[acyl-carrier protein] + NADP+ (R07763, EC 1.1.1.100). Catalysed by 3-oxoacyl-[acyl-carrier protein] reductase: fabG, JHW44_13445, JHW44_18700.
(3R)-3-Hydroxyoctadecanoyl-[acyl-carrier protein] => (2E)-Octadecenoyl-[acp]. (3R)-3-Hydroxyoctadecanoyl-[acyl-carrier protein] <=> (2E)-Octadecenoyl-[acp] + H2O (R07764, EC 2.3.1.-, 4.2.1.-). Catalysed by 3-hydroxyacyl-[acyl-carrier-protein] dehydratase: fabZ.
(2E)-Octadecenoyl-[acp] => Octadecanoyl-[acyl-carrier protein]. (2E)-Octadecenoyl-[acp] + NADH + H+ <=> Octadecanoyl-[acyl-carrier protein] + NAD+ (R07765, EC 1.3.1.9). Catalysed by enoyl-[acyl-carrier protein] reductase I: JHW44_05235, fabI.

This pathway is Fatty acid metabolism - Paracoccus seriniphilus.
KEGG pathway psew01212
Class: Pathway map

Modules complete in this genome:
beta-Oxidation, acyl-CoA synthesis (M00086)
Fatty acid biosynthesis, initiation (M00082)
Fatty acid biosynthesis, elongation (M00083)
beta-Oxidation (M00087)
